One subsystem of filtered-Reactions.tbl (DriesClose/Validation-PaRMMoSaHN), a genome-scale metabolic model of an organism or community that the file does not name: 6 reactions and 4 genes.

reaction | equation | compartment | EC | gene rule | PMID
diphosphate:D-fructose-6-phosphate 1-phosphotransferase | PPi + D-fructose-6-phosphate → H+ + Phosphate + D-fructose-1,6-bisphosphate | cytosol | 2.7.1.90 | OCPOBL_02655 or OCPOBL_11155 | -
D-fructose-1,6-bisphosphate D-glyceraldehyde-3-phosphate-lyase (glycerone-phosphate-forming) | D-fructose-1,6-bisphosphate ⇌ Glycerone-phosphate + Glyceraldehyde3-phosphate | cytosol | 4.1.2.13, 4.1.2.7 | OCPOBL_10280 or OCPOBL_11125 | -
Sedoheptulose 1,7-bisphosphate D-glyceraldehyde-3-phosphate-lyase | Sedoheptulose 1,7-bisphosphate ⇌ Glycerone-phosphate + D-Erythrose4-phosphate | cytosol | 4.1.2.13, 4.1.2.7 | OCPOBL_10280 or OCPOBL_11125 | -
D-Fructose 1-phosphate D-glyceraldehyde-3-phosphate-lyase | D-fructose-1-phosphate ⇌ Glycerone-phosphate + D-Glyceraldehyde | cytosol | 4.1.2.13, 4.1.2.7 | OCPOBL_10280 or OCPOBL_11125 | -
beta-D-fructose-1,6-bisphosphate D-glyceraldehyde-3-phosphate-lyase (glycerone-phosphate-forming) | 1,6-di-O-phosphonato-beta-D-fructofuranose ⇌ Glycerone-phosphate + Glyceraldehyde3-phosphate | cytosol | 4.1.2.13, 4.1.2.7 | OCPOBL_10280 or OCPOBL_11125 | -
diphosphate:beta-D-fructose-6-phosphate 1-phosphotransferase | PPi + 6-O-phosphonato-beta-D-fructofuranose → H+ + Phosphate + 1,6-di-O-phosphonato-beta-D-fructofuranose | cytosol | 2.7.1.90 | OCPOBL_02655 or OCPOBL_11155 | -

Genes: OCPOBL_02655, OCPOBL_11155, OCPOBL_10280, OCPOBL_11125

Subsystem: pentose phosphate pathway (non-oxidative branch) II